Exchange and demand reactions in [Clostridium] aminophilum
Subsystem of [Clostridium]_aminophilum_RFS29_SEED_model (elenagasl/regolith-fertilization-models), a genome-scale metabolic model of [Clostridium] aminophilum. It holds 72 reactions.

Boundary reactions, extracellular_0, both ways: H+; Fumarate; Succinate; L-methionine R-oxide; Pb; Salicin; L-Proline; Na+; Cd2+; GLUM; D-Fructose; H2O; L-Glutamate; Cu2+; D-Mannitol; L-Leucine; chromate; (R)-3-Hydroxybutanoate; Maltose; L-Methionine; Citrate; Zn2+; Sucrose; L-Isoleucine; Dulcose; D-Methionine; N-Acetyl-D-glucosamine; L-Alanine; Ursin; Sorbitol; D-Alanine; Glycine; Mg; D-Mannose; fe3; Co2+; L-Methionine S-oxide; Hg2+; D-Glucose; Phosphate; TRHL; HYXN; Sulfate; BIOT; O2; L-Valine; Uracil; Thiamin; CO2; K+; L-Tyrosine; Spermidine; Lanosterol; L-Phenylalanine; Mn2+; CoA; Folate; Oxidized glutathione; Cobinamide; ocdca; TTP; Ca2+; Riboflavin; 4-Hydroxybenzoate; meso-2,6-Diaminopimelate; Menaquinone 7; Heme; Cl-.

Boundary reactions, cytosol_0, both ways: 4-5-dihydroxy-2-3-pentanedione; glycogen(n-1); S-Adenosyl-4-methylthio-2-oxobutanoate; Biomass.